Exchange/demand reaction in an organism or community that the file does not name
Subsystem of Brevinema_sp_MAG_01_testmultiplegenomes (TheMEMOLab/SalmonMicrobialGenomeAtlas_SMGA), a genome-scale metabolic model of an organism or community that the file does not name. It holds 121 reactions and 64 genes.

- ATP + H2O => ADP + H+ + phosphate in the cytosol. Demand for ATP, Cytosolic, no gene assigned.
- => DNA replication in the cytosol. DNA replication, encoded by Brevinema_sp._MAG_01__testmultiplegenomes.RAST.CDS.1023 and Brevinema_sp._MAG_01__testmultiplegenomes.RAST.CDS.846 and Brevinema_sp._MAG_01__testmultiplegenomes.RAST.CDS.274 and Brevinema_sp._MAG_01__testmultiplegenomes.RAST.CDS.676 and Brevinema_sp._MAG_01__testmultiplegenomes.RAST.CDS.886 and Brevinema_sp._MAG_01__testmultiplegenomes.RAST.CDS.922 and Brevinema_sp._MAG_01__testmultiplegenomes.RAST.CDS.541 and Brevinema_sp._MAG_01__testmultiplegenomes.RAST.CDS.540 and Brevinema_sp._MAG_01__testmultiplegenomes.RAST.CDS.316 and Brevinema_sp._MAG_01__testmultiplegenomes.RAST.CDS.612.
- => Protein biosynthesis in the cytosol. Protein biosynthesis, encoded by (Brevinema_sp._MAG_01__testmultiplegenomes.RAST.CDS.259 and Brevinema_sp._MAG_01__testmultiplegenomes.RAST.CDS.464 and Brevinema_sp._MAG_01__testmultiplegenomes.RAST.CDS.680 and Brevinema_sp._MAG_01__testmultiplegenomes.RAST.CDS.180 and Brevinema_sp._MAG_01__testmultiplegenomes.RAST.CDS.425 and Brevinema_sp._MAG_01__testmultiplegenomes.RAST.CDS.890 and Brevinema_sp._MAG_01__testmultiplegenomes.RAST.CDS.258 and Brevinema_sp._MAG_01__testmultiplegenomes.RAST.CDS.244 and Brevinema_sp._MAG_01__testmultiplegenomes.RAST.CDS.984 and Brevinema_sp._MAG_01__testmultiplegenomes.RAST.CDS.243 and Brevinema_sp._MAG_01__testmultiplegenomes.RAST.CDS.242 and Brevinema_sp._MAG_01__testmultiplegenomes.RAST.CDS.245 and Brevinema_sp._MAG_01__testmultiplegenomes.RAST.CDS.682 and Brevinema_sp._MAG_01__testmultiplegenomes.RAST.CDS.843 and Brevinema_sp._MAG_01__testmultiplegenomes.RAST.CDS.248 and Brevinema_sp._MAG_01__testmultiplegenomes.RAST.CDS.986 and Brevinema_sp._MAG_01__testmultiplegenomes.RAST.CDS.135 and Brevinema_sp._MAG_01__testmultiplegenomes.RAST.CDS.268 and Brevinema_sp._MAG_01__testmultiplegenomes.RAST.CDS.231 and Brevinema_sp._MAG_01__testmultiplegenomes.RAST.CDS.260 and Brevinema_sp._MAG_01__testmultiplegenomes.RAST.CDS.647 and Brevinema_sp._MAG_01__testmultiplegenomes.RAST.CDS.256 and Brevinema_sp._MAG_01__testmultiplegenomes.RAST.CDS.249 and Brevinema_sp._MAG_01__testmultiplegenomes.RAST.CDS.254 and Brevinema_sp._MAG_01__testmultiplegenomes.RAST.CDS.255 and Brevinema_sp._MAG_01__testmultiplegenomes.RAST.CDS.648 and Brevinema_sp._MAG_01__testmultiplegenomes.RAST.CDS.246 and Brevinema_sp._MAG_01__testmultiplegenomes.RAST.CDS.241 and Brevinema_sp._MAG_01__testmultiplegenomes.RAST.CDS.266 and Brevinema_sp._MAG_01__testmultiplegenomes.RAST.CDS.205 and Brevinema_sp._MAG_01__testmultiplegenomes.RAST.CDS.257 and Brevinema_sp._MAG_01__testmultiplegenomes.RAST.CDS.1065 and Brevinema_sp._MAG_01__testmultiplegenomes.RAST.CDS.845 and Brevinema_sp._MAG_01__testmultiplegenomes.RAST.CDS.252 and Brevinema_sp._MAG_01__testmultiplegenomes.RAST.CDS.265 and Brevinema_sp._MAG_01__testmultiplegenomes.RAST.CDS.315 and Brevinema_sp._MAG_01__testmultiplegenomes.RAST.CDS.405 and Brevinema_sp._MAG_01__testmultiplegenomes.RAST.CDS.516 and Brevinema_sp._MAG_01__testmultiplegenomes.RAST.CDS.251 and Brevinema_sp._MAG_01__testmultiplegenomes.RAST.CDS.247 and Brevinema_sp._MAG_01__testmultiplegenomes.RAST.CDS.622 and Brevinema_sp._MAG_01__testmultiplegenomes.RAST.CDS.253 and Brevinema_sp._MAG_01__testmultiplegenomes.RAST.CDS.237 and Brevinema_sp._MAG_01__testmultiplegenomes.RAST.CDS.446 and Brevinema_sp._MAG_01__testmultiplegenomes.RAST.CDS.264 and Brevinema_sp._MAG_01__testmultiplegenomes.RAST.CDS.381 and Brevinema_sp._MAG_01__testmultiplegenomes.RAST.CDS.625 and Brevinema_sp._MAG_01__testmultiplegenomes.RAST.CDS.238) or Brevinema_sp._MAG_01__testmultiplegenomes.RAST.CDS.230 or Brevinema_sp._MAG_01__testmultiplegenomes.RAST.CDS.233.
- => RNA transcription in the cytosol. RNA transcription, encoded by (Brevinema_sp._MAG_01__testmultiplegenomes.RAST.CDS.235 or Brevinema_sp._MAG_01__testmultiplegenomes.RAST.CDS.234) and Brevinema_sp._MAG_01__testmultiplegenomes.RAST.CDS.267 and (Brevinema_sp._MAG_01__testmultiplegenomes.RAST.CDS.234 or Brevinema_sp._MAG_01__testmultiplegenomes.RAST.CDS.235) and Brevinema_sp._MAG_01__testmultiplegenomes.RAST.CDS.175.
Boundary reactions, cytosol, both ways: 4,5-dihydroxy-2,3-pentanedione; Produced biomass.
Boundary reactions, cytosol, leaves the system: L-homocysteine.
Boundary reactions, extracellular space, both ways: 1,2-Diacyl-sn-glycerol (dioctadecanoyl, n-C18:0); meso-2,6-Diaminoheptanedioate; 4-hydroxybenzoate; 5-Amino-4-oxopentanoate; N-acetyl-D-glucosamine; Adenosine; Adenosylcobalamin; L-alanine; D-Alanyl-D-alanine; L-alanyl-L-aspartate; L-alanyl-L-glutamine; L-alanyl-L-glutamate; L-alanylglycine; L-alanyl-L-histidine; L-alanyl-L-leucine; L-alanyl-L-threonine; S-Adenosyl-L-methionine; Arbutin; L-arginine; L-asparagine; L-aspartate; Biotin; calcium(2+); Cob(I)alamin; Cadmium; cellobiose; L-cysteinylglycine; chorismate; Chloride; Carbon dioxide; Coenzyme A; Co2+; Cu2+; L-cysteine; Cytidine; 2-deoxyadenosine; Deoxycytidine; laurate; Deoxyguanosine; Deoxyinosine; dTTP; Deoxyuridine; Enterochelin; Fe3+; Ferrichrome; Fe-enterobactin; Folate; D-Fructose; galactitol; D-Glucosamine; D-glucose; L-glutamine; L-glutamate; Glycine; Glycyl-L-asparagine; Glycyl-L-aspartate; Gly-Cys; Glycyl-L-glutamine; Glycyl-L-glutamate; Glycylleucine; Glycyl-L-methionine; Glycylphenylalanine; Glycylproline; Glycyl-L-tyrosine; GTP; proton; Water; Hg2+; L-histidine; L-isoleucine; Inosine; potassium; D-lactate; L-lactate; L-leucine; L-lysine; Maltose; D-Mannose; L-methionine; L-methionyl-L-alanine; magnesium; Mn2+; D-Mannitol; Sodium; Nicotinate; Nicotinamide adenine dinucleotide phosphate; Ammonium; O2; Ornithine; Lead; L-phenylalanine; Protoheme; hydrogenphosphate; L-proline; Putrescine; Pyridoxal; Riboflavin; Salicin; D-glucitol; L-serine; sulfate; Spermidine; Succinate; Sucrose; Thiamin; L-threonine; Thymidine; Trehalose; L-tryptophan; tetradecanoate (n-C14:0); L-tyrosine; Uridine; L-valine; Zinc.

Genes: Brevinema_sp._MAG_01__testmultiplegenomes.RAST.CDS.1023, Brevinema_sp._MAG_01__testmultiplegenomes.RAST.CDS.846, Brevinema_sp._MAG_01__testmultiplegenomes.RAST.CDS.274, Brevinema_sp._MAG_01__testmultiplegenomes.RAST.CDS.676, Brevinema_sp._MAG_01__testmultiplegenomes.RAST.CDS.886, Brevinema_sp._MAG_01__testmultiplegenomes.RAST.CDS.922, Brevinema_sp._MAG_01__testmultiplegenomes.RAST.CDS.541, Brevinema_sp._MAG_01__testmultiplegenomes.RAST.CDS.540, Brevinema_sp._MAG_01__testmultiplegenomes.RAST.CDS.316, Brevinema_sp._MAG_01__testmultiplegenomes.RAST.CDS.612, Brevinema_sp._MAG_01__testmultiplegenomes.RAST.CDS.259, Brevinema_sp._MAG_01__testmultiplegenomes.RAST.CDS.464, Brevinema_sp._MAG_01__testmultiplegenomes.RAST.CDS.680, Brevinema_sp._MAG_01__testmultiplegenomes.RAST.CDS.180, Brevinema_sp._MAG_01__testmultiplegenomes.RAST.CDS.425, Brevinema_sp._MAG_01__testmultiplegenomes.RAST.CDS.890, Brevinema_sp._MAG_01__testmultiplegenomes.RAST.CDS.258, Brevinema_sp._MAG_01__testmultiplegenomes.RAST.CDS.244, Brevinema_sp._MAG_01__testmultiplegenomes.RAST.CDS.984, Brevinema_sp._MAG_01__testmultiplegenomes.RAST.CDS.243, Brevinema_sp._MAG_01__testmultiplegenomes.RAST.CDS.242, Brevinema_sp._MAG_01__testmultiplegenomes.RAST.CDS.245, Brevinema_sp._MAG_01__testmultiplegenomes.RAST.CDS.682, Brevinema_sp._MAG_01__testmultiplegenomes.RAST.CDS.843, Brevinema_sp._MAG_01__testmultiplegenomes.RAST.CDS.248, Brevinema_sp._MAG_01__testmultiplegenomes.RAST.CDS.986, Brevinema_sp._MAG_01__testmultiplegenomes.RAST.CDS.135, Brevinema_sp._MAG_01__testmultiplegenomes.RAST.CDS.268, Brevinema_sp._MAG_01__testmultiplegenomes.RAST.CDS.231, Brevinema_sp._MAG_01__testmultiplegenomes.RAST.CDS.260, Brevinema_sp._MAG_01__testmultiplegenomes.RAST.CDS.647, Brevinema_sp._MAG_01__testmultiplegenomes.RAST.CDS.256, Brevinema_sp._MAG_01__testmultiplegenomes.RAST.CDS.249, Brevinema_sp._MAG_01__testmultiplegenomes.RAST.CDS.254, Brevinema_sp._MAG_01__testmultiplegenomes.RAST.CDS.255, Brevinema_sp._MAG_01__testmultiplegenomes.RAST.CDS.648, Brevinema_sp._MAG_01__testmultiplegenomes.RAST.CDS.246, Brevinema_sp._MAG_01__testmultiplegenomes.RAST.CDS.241, Brevinema_sp._MAG_01__testmultiplegenomes.RAST.CDS.266, Brevinema_sp._MAG_01__testmultiplegenomes.RAST.CDS.205, Brevinema_sp._MAG_01__testmultiplegenomes.RAST.CDS.257, Brevinema_sp._MAG_01__testmultiplegenomes.RAST.CDS.1065, Brevinema_sp._MAG_01__testmultiplegenomes.RAST.CDS.845, Brevinema_sp._MAG_01__testmultiplegenomes.RAST.CDS.252, Brevinema_sp._MAG_01__testmultiplegenomes.RAST.CDS.265, Brevinema_sp._MAG_01__testmultiplegenomes.RAST.CDS.315, Brevinema_sp._MAG_01__testmultiplegenomes.RAST.CDS.405, Brevinema_sp._MAG_01__testmultiplegenomes.RAST.CDS.516, Brevinema_sp._MAG_01__testmultiplegenomes.RAST.CDS.251, Brevinema_sp._MAG_01__testmultiplegenomes.RAST.CDS.247, Brevinema_sp._MAG_01__testmultiplegenomes.RAST.CDS.622, Brevinema_sp._MAG_01__testmultiplegenomes.RAST.CDS.253, Brevinema_sp._MAG_01__testmultiplegenomes.RAST.CDS.237, Brevinema_sp._MAG_01__testmultiplegenomes.RAST.CDS.446, Brevinema_sp._MAG_01__testmultiplegenomes.RAST.CDS.264, Brevinema_sp._MAG_01__testmultiplegenomes.RAST.CDS.381, Brevinema_sp._MAG_01__testmultiplegenomes.RAST.CDS.625, Brevinema_sp._MAG_01__testmultiplegenomes.RAST.CDS.238, Brevinema_sp._MAG_01__testmultiplegenomes.RAST.CDS.230, Brevinema_sp._MAG_01__testmultiplegenomes.RAST.CDS.233, Brevinema_sp._MAG_01__testmultiplegenomes.RAST.CDS.235, Brevinema_sp._MAG_01__testmultiplegenomes.RAST.CDS.234, Brevinema_sp._MAG_01__testmultiplegenomes.RAST.CDS.267, Brevinema_sp._MAG_01__testmultiplegenomes.RAST.CDS.175